iEco1712_pan (laurashub/BMI206IndividualProject): Glycerophospholipid Metabolism (part 2 of 2)
Organism: an organism or community that the file does not name
225 reactions and 21 genes.

116. Lysophospholipase L2 (2-acylglycerophosphotidate, n-C18:1) (r_LPLIPAL2A181), EC 3.1.1.5
   2-octadec-11-enoyl-sn-glycerol 3-phosphate + H2O => Glycerol 3-phosphate + 2 H+ + octadecenoate (n-C18:1)  (cytosol)
   Genes: ABE30ce

117. 2-acyl-glycerophospho-ethanolamine acyltransferase (n-C18:1) (r_2AGPEAT181), EC 2.3.1.40
   2-Acyl-sn-glycero-3-phosphoethanolamine (n-C18:1) + ATP + octadecenoate (n-C18:1) => AMP + phosphatidylethanolamine (dioctadec-11-enoyl, n-C18:1) + Diphosphate  (cytosol)
   Genes: ABE2456

118. 2-acyl-glycerophospho-glycerol acyltransferase (n-C18:1) (r_2AGPGAT181), EC 2.3.1.40
   2-Acyl-sn-glycero-3-phosphoglycerol (n-C18:1) + ATP + octadecenoate (n-C18:1) => AMP + Phosphatidylglycerol (dioctadec-11-enoyl, n-C18:1) + Diphosphate  (cytosol)
   Genes: ABE2456

119. Lysophospholipase L2 (2-acylglycerophosphoethanolamine, n-C12:0) (r_LPLIPAL2E120), EC 3.1.1.5
   2-Acyl-sn-glycero-3-phosphoethanolamine (n-C12:0) + H2O => Dodecanoate (n-C12:0) + sn-Glycero-3-phosphoethanolamine + H+  (cytosol)
   Genes: ABE30ce

120. Lysophospholipase L2 (2-acylglycerophosphoethanolamine, n-C14:0) (r_LPLIPAL2E140), EC 3.1.1.5
   2-Acyl-sn-glycero-3-phosphoethanolamine (n-C14:0) + H2O => sn-Glycero-3-phosphoethanolamine + H+ + tetradecanoate (n-C14:0)  (cytosol)
   Genes: ABE30ce

121. Lysophospholipase L2 (2-acylglycerophosphoethanolamine, n-C14:1) (r_LPLIPAL2E141), EC 3.1.1.5
   2-Acyl-sn-glycero-3-phosphoethanolamine (n-C14:1) + H2O => sn-Glycero-3-phosphoethanolamine + H+ + tetradecenoate (n-C14:1)  (cytosol)
   Genes: ABE30ce

122. Lysophospholipase L2 (2-acylglycerophosphoethanolamine, n-C16:0) (r_LPLIPAL2E160), EC 3.1.1.5
   2-Acyl-sn-glycero-3-phosphoethanolamine (n-C16:0) + H2O => sn-Glycero-3-phosphoethanolamine + H+ + Hexadecanoate (n-C16:0)  (cytosol)
   Genes: ABE30ce

123. Lysophospholipase L2 (2-acylglycerophosphoethanolamine, n-C16:1) (r_LPLIPAL2E161), EC 3.1.1.5
   2-Acyl-sn-glycero-3-phosphoethanolamine (n-C16:1) + H2O => sn-Glycero-3-phosphoethanolamine + H+ + Hexadecenoate (n-C16:1)  (cytosol)
   Genes: ABE30ce

124. Lysophospholipase L2 (2-acylglycerophosphoethanolamine, n-C18:0) (r_LPLIPAL2E180), EC 3.1.1.5
   2-Acyl-sn-glycero-3-phosphoethanolamine (n-C18:0) + H2O => sn-Glycero-3-phosphoethanolamine + H+ + octadecanoate (n-C18:0)  (cytosol)
   Genes: ABE30ce

125. Lysophospholipase L2 (2-acylglycerophosphoethanolamine, n-C18:1) (r_LPLIPAL2E181), EC 3.1.1.5
   2-Acyl-sn-glycero-3-phosphoethanolamine (n-C18:1) + H2O => sn-Glycero-3-phosphoethanolamine + H+ + octadecenoate (n-C18:1)  (cytosol)
   Genes: ABE30ce

126. Lysophospholipase L2 (2-acylglycerophosphoglycerol, n-C12:0) (r_LPLIPAL2G120), EC 3.1.1.5
   2-Acyl-sn-glycero-3-phosphoglycerol (n-C12:0) + H2O => Dodecanoate (n-C12:0) + Glycerophosphoglycerol + H+  (cytosol)
   Genes: ABE30ce

127. Lysophospholipase L2 (2-acylglycerophosphoglycerol, n-C14:0) (r_LPLIPAL2G140), EC 3.1.1.5
   2-Acyl-sn-glycero-3-phosphoglycerol (n-C14:0) + H2O => Glycerophosphoglycerol + H+ + tetradecanoate (n-C14:0)  (cytosol)
   Genes: ABE30ce

128. Lysophospholipase L2 (2-acylglycerophosphoglycerol, n-C14:1) (r_LPLIPAL2G141), EC 3.1.1.5
   2-Acyl-sn-glycero-3-phosphoglycerol (n-C14:1) + H2O => Glycerophosphoglycerol + H+ + tetradecenoate (n-C14:1)  (cytosol)
   Genes: ABE30ce

129. Lysophospholipase L2 (2-acylglycerophosphoglycerol, n-C16:0) (r_LPLIPAL2G160), EC 3.1.1.5
   2-Acyl-sn-glycero-3-phosphoglycerol (n-C16:0) + H2O => Glycerophosphoglycerol + H+ + Hexadecanoate (n-C16:0)  (cytosol)
   Genes: ABE30ce

130. Lysophospholipase L2 (2-acylglycerophosphoglycerol, n-C16:1) (r_LPLIPAL2G161), EC 3.1.1.5
   2-Acyl-sn-glycero-3-phosphoglycerol (n-C16:1) + H2O => Glycerophosphoglycerol + H+ + Hexadecenoate (n-C16:1)  (cytosol)
   Genes: ABE30ce

131. Lysophospholipase L2 (2-acylglycerophosphoglycerol, n-C18:0) (r_LPLIPAL2G180), EC 3.1.1.5
   2-Acyl-sn-glycero-3-phosphoglycerol (n-C18:0) + H2O => Glycerophosphoglycerol + H+ + octadecanoate (n-C18:0)  (cytosol)
   Genes: ABE30ce

132. Lysophospholipase L2 (2-acylglycerophosphoglycerol, n-C18:1) (r_LPLIPAL2G181), EC 3.1.1.5
   2-Acyl-sn-glycero-3-phosphoglycerol (n-C18:1) + H2O => Glycerophosphoglycerol + H+ + octadecenoate (n-C18:1)  (cytosol)
   Genes: ABE30ce

133. phosphatidylglycerol phosphate phosphatase (periplasm, n-C14:0) (r_PGPP120PP), EC 3.1.3.27
   H2O + Phosphatidylglycerophosphate (didodecanoyl, n-C12:0) => Phosphatidylglycerol (didodecanoyl, n-C12:0) + Phosphate  (periplasm)
   Genes: (ABE10c6) or (ABE5ae)

134. cardiolipin synthase (periplasmic, n-C12:0) (r_CLPNS120PP)
   2 Phosphatidylglycerol (didodecanoyl, n-C12:0) <=> cardiolipin (tetradodecanoyl, n-C12:0) + Glycerol  (periplasm)
   Genes: (ABE105a) or (ABEa84)

135. cardiolipin hydrolase (periplasm, n-C12:0) (r_CLPNH120PP)
   cardiolipin (tetradodecanoyl, n-C12:0) + H2O => H+ + 1,2-didodecanoyl-sn-glycerol 3-phosphate + Phosphatidylglycerol (didodecanoyl, n-C12:0)  (periplasm)
   Genes: NONE

136. Phosphatidate phosphatase (periplasmic, n-C12:0) (r_PAPA120PP), EC 3.1.3.4
   H2O + 1,2-didodecanoyl-sn-glycerol 3-phosphate => 1,2-Diacyl-sn-glycerol (didodecanoyl, n-C12:0) + Phosphate  (periplasm)
   Genes: ABE10c6

137. Phospholipase A1 (phosphatidate, n-C12:0) (periplasm) (r_PLIPA1A120PP), EC 3.1.1.32
   H2O + 1,2-didodecanoyl-sn-glycerol 3-phosphate => 2-dodecanoyl-sn-glycerol 3-phosphate + Dodecanoate (n-C12:0)  (periplasm)
   Genes: ABE30bf

138. Phospholipase A2 (phosphatidate, n-C12:0) (periplasm) (r_PLIPA2A120PP), EC 3.1.1.4
   H2O + 1,2-didodecanoyl-sn-glycerol 3-phosphate => 1-dodecanoyl-sn-glycerol 3-phosphate + Dodecanoate (n-C12:0) + H+  (periplasm)
   Genes: ABE30bf

139. Lysophospholipase L1 (2-acylglycerophosphotidate, n-C12:0) (periplasm) (r_LPLIPAL1A120PP), EC 3.1.1.5
   1-dodecanoyl-sn-glycerol 3-phosphate + H2O => Dodecanoate (n-C12:0) + Glycerol 3-phosphate + H+  (periplasm)
   Genes: ABE6b1

140. Phospholipase A1 (phosphatidylglycerol, n-C12:0) (periplasm) (r_PLIPA1G120PP), EC 3.1.1.32
   H2O + Phosphatidylglycerol (didodecanoyl, n-C12:0) => 2-Acyl-sn-glycero-3-phosphoglycerol (n-C12:0) + Dodecanoate (n-C12:0) + H+  (periplasm)
   Genes: ABE30bf

141. Phospholipase A2 (phosphatidylglycerol, n-C12:0) (periplasm) (r_PLIPA2G120PP), EC 3.1.1.4
   H2O + Phosphatidylglycerol (didodecanoyl, n-C12:0) => 1-Acyl-sn-glycero-3-phosphoglycerol (n-C12:0) + Dodecanoate (n-C12:0) + H+  (periplasm)
   Genes: ABE30bf

142. Lysophospholipase L1 (2-acylglycerophosphoglycerol, n-C12:0) (periplasm) (r_LPLIPAL1G120PP), EC 3.1.1.5
   1-Acyl-sn-glycero-3-phosphoglycerol (n-C12:0) + H2O => Dodecanoate (n-C12:0) + Glycerophosphoglycerol + H+  (periplasm)
   Genes: ABE6b1

143. Glycerophosphodiester phosphodiesterase (Glycerophosphoglycerol) (r_GPDDA4PP), EC 3.1.4.46
   Glycerophosphoglycerol + H2O => Glycerol 3-phosphate + Glycerol + H+  (periplasm)
   Genes: ABE1ce7

144. cardiolipin synthase (periplasmic, n-C14:0) (r_CLPNS140PP)
   2 Phosphatidylglycerol (ditetradecanoyl, n-C14:0) <=> cardiolipin (tetratetradecanoyl, n-C14:0) + Glycerol  (periplasm)
   Genes: (ABE105a) or (ABEa84)

145. cardiolipin hydrolase (periplasm, n-C14:0) (r_CLPNH140PP)
   cardiolipin (tetratetradecanoyl, n-C14:0) + H2O => H+ + 1,2-ditetradecanoyl-sn-glycerol 3-phosphate + Phosphatidylglycerol (ditetradecanoyl, n-C14:0)  (periplasm)
   Genes: NONE

146. Phosphatidate phosphatase (periplasmic, n-C14:0) (r_PAPA140PP), EC 3.1.3.4
   H2O + 1,2-ditetradecanoyl-sn-glycerol 3-phosphate => 1,2-Diacyl-sn-glycerol (ditetradecanoyl, n-C14:0) + Phosphate  (periplasm)
   Genes: ABE10c6

147. Phospholipase A1 (phosphatidate, n-C14:0) (periplasm) (r_PLIPA1A140PP), EC 3.1.1.32
   H2O + 1,2-ditetradecanoyl-sn-glycerol 3-phosphate => 2-tetradecanoyl-sn-glycerol 3-phosphate + tetradecanoate (n-C14:0)  (periplasm)
   Genes: ABE30bf

148. Phospholipase A2 (phosphatidate, n-C14:0) (periplasm) (r_PLIPA2A140PP), EC 3.1.1.4
   H2O + 1,2-ditetradecanoyl-sn-glycerol 3-phosphate => 1-tetradecanoyl-sn-glycerol 3-phosphate + H+ + tetradecanoate (n-C14:0)  (periplasm)
   Genes: ABE30bf

149. Lysophospholipase L1 (2-acylglycerophosphotidate, n-C14:0) (periplasm) (r_LPLIPAL1A140PP), EC 3.1.1.5
   1-tetradecanoyl-sn-glycerol 3-phosphate + H2O => Glycerol 3-phosphate + H+ + tetradecanoate (n-C14:0)  (periplasm)
   Genes: ABE6b1

150. Phospholipase A1 (phosphatidylglycerol, n-C14:0) (periplasm) (r_PLIPA1G140PP), EC 3.1.1.32
   H2O + Phosphatidylglycerol (ditetradecanoyl, n-C14:0) => 2-Acyl-sn-glycero-3-phosphoglycerol (n-C14:0) + H+ + tetradecanoate (n-C14:0)  (periplasm)
   Genes: ABE30bf

151. Phospholipase A2 (phosphatidylglycerol, n-C14:0) (periplasm) (r_PLIPA2G140PP), EC 3.1.1.4
   H2O + Phosphatidylglycerol (ditetradecanoyl, n-C14:0) => 1-Acyl-sn-glycero-3-phosphoglycerol (n-C14:0) + H+ + tetradecanoate (n-C14:0)  (periplasm)
   Genes: ABE30bf

152. Lysophospholipase L1 (2-acylglycerophosphoglycerol, n-C14:0) (periplasm) (r_LPLIPAL1G140PP), EC 3.1.1.5
   1-Acyl-sn-glycero-3-phosphoglycerol (n-C14:0) + H2O => Glycerophosphoglycerol + H+ + tetradecanoate (n-C14:0)  (periplasm)
   Genes: ABE6b1

153. cardiolipin synthase (periplasmic, n-C14:1) (r_CLPNS141PP)
   2 Phosphatidylglycerol (ditetradec-7-enoyl, n-C14:1) <=> cardiolipin (tetratetradec-7-enoyl, n-C14:1) + Glycerol  (periplasm)
   Genes: (ABE105a) or (ABEa84)

154. cardiolipin hydrolase (periplasm, n-C14:1) (r_CLPNH141PP)
   cardiolipin (tetratetradec-7-enoyl, n-C14:1) + H2O => H+ + 1,2-ditetradec-7-enoyl-sn-glycerol 3-phosphate + Phosphatidylglycerol (ditetradec-7-enoyl, n-C14:1)  (periplasm)
   Genes: NONE

155. Phosphatidate phosphatase (periplasmic, n-C14:1) (r_PAPA141PP), EC 3.1.3.4
   H2O + 1,2-ditetradec-7-enoyl-sn-glycerol 3-phosphate => 1,2-Diacyl-sn-glycerol (ditetradec-7-enoyl, n-C14:1) + Phosphate  (periplasm)
   Genes: ABE10c6

156. Phospholipase A1 (phosphatidate, n-C14:1) (periplasm) (r_PLIPA1A141PP), EC 3.1.1.32
   H2O + 1,2-ditetradec-7-enoyl-sn-glycerol 3-phosphate => 2-tetradec-7-enoyl-sn-glycerol 3-phosphate + tetradecenoate (n-C14:1)  (periplasm)
   Genes: ABE30bf

157. Phospholipase A2 (phosphatidate, n-C14:1) (periplasm) (r_PLIPA2A141PP), EC 3.1.1.4
   H2O + 1,2-ditetradec-7-enoyl-sn-glycerol 3-phosphate => 1-tetradec-7-enoyl-sn-glycerol 3-phosphate + H+ + tetradecenoate (n-C14:1)  (periplasm)
   Genes: ABE30bf

158. Lysophospholipase L1 (2-acylglycerophosphotidate, n-C14:1) (periplasm) (r_LPLIPAL1A141PP), EC 3.1.1.5
   1-tetradec-7-enoyl-sn-glycerol 3-phosphate + H2O => Glycerol 3-phosphate + H+ + tetradecenoate (n-C14:1)  (periplasm)
   Genes: ABE6b1

159. Phospholipase A1 (phosphatidylglycerol, n-C14:1) (periplasm) (r_PLIPA1G141PP), EC 3.1.1.32
   H2O + Phosphatidylglycerol (ditetradec-7-enoyl, n-C14:1) => 2-Acyl-sn-glycero-3-phosphoglycerol (n-C14:1) + H+ + tetradecenoate (n-C14:1)  (periplasm)
   Genes: ABE30bf

160. Phospholipase A2 (phosphatidylglycerol, n-C14:1) (periplasm) (r_PLIPA2G141PP), EC 3.1.1.4
   H2O + Phosphatidylglycerol (ditetradec-7-enoyl, n-C14:1) => 1-Acyl-sn-glycero-3-phosphoglycerol (n-C14:1) + H+ + tetradecenoate (n-C14:1)  (periplasm)
   Genes: ABE30bf

161. Lysophospholipase L1 (2-acylglycerophosphoglycerol, n-C14:1) (periplasm) (r_LPLIPAL1G141PP), EC 3.1.1.5
   1-Acyl-sn-glycero-3-phosphoglycerol (n-C14:1) + H2O => Glycerophosphoglycerol + H+ + tetradecenoate (n-C14:1)  (periplasm)
   Genes: ABE6b1

162. cardiolipin synthase (periplasmic, n-C16:0) (r_CLPNS160PP)
   2 Phosphatidylglycerol (dihexadecanoyl, n-C16:0) <=> cardiolipin (tetrahexadecanoyl, n-C16:0) + Glycerol  (periplasm)
   Genes: (ABE105a) or (ABEa84)

163. cardiolipin hydrolase (periplasm, n-C16:0) (r_CLPNH160PP)
   cardiolipin (tetrahexadecanoyl, n-C16:0) + H2O => H+ + 1,2-dihexadecanoyl-sn-glycerol 3-phosphate + Phosphatidylglycerol (dihexadecanoyl, n-C16:0)  (periplasm)
   Genes: NONE

164. Phosphatidate phosphatase (periplasmic, n-C16:0) (r_PAPA160PP), EC 3.1.3.4
   H2O + 1,2-dihexadecanoyl-sn-glycerol 3-phosphate => 1,2-Diacyl-sn-glycerol (dihexadecanoyl, n-C16:0) + Phosphate  (periplasm)
   Genes: ABE10c6

165. Phospholipase A1 (phosphatidate, n-C16:0) (periplasm) (r_PLIPA1A160PP), EC 3.1.1.32
   H2O + 1,2-dihexadecanoyl-sn-glycerol 3-phosphate => 2-hexadecanoyl-sn-glycerol 3-phosphate + Hexadecanoate (n-C16:0)  (periplasm)
   Genes: ABE30bf

166. Phospholipase A2 (phosphatidate, n-C16:0) (periplasm) (r_PLIPA2A160PP), EC 3.1.1.4
   H2O + 1,2-dihexadecanoyl-sn-glycerol 3-phosphate => 1-hexadecanoyl-sn-glycerol 3-phosphate + H+ + Hexadecanoate (n-C16:0)  (periplasm)
   Genes: ABE30bf

167. Lysophospholipase L1 (2-acylglycerophosphotidate, n-C16:0) (periplasm) (r_LPLIPAL1A160PP), EC 3.1.1.5
   1-hexadecanoyl-sn-glycerol 3-phosphate + H2O => Glycerol 3-phosphate + H+ + Hexadecanoate (n-C16:0)  (periplasm)
   Genes: ABE6b1

168. Phospholipase A1 (phosphatidylglycerol, n-C16:0) (periplasm) (r_PLIPA1G160PP), EC 3.1.1.32
   H2O + Phosphatidylglycerol (dihexadecanoyl, n-C16:0) => 2-Acyl-sn-glycero-3-phosphoglycerol (n-C16:0) + H+ + Hexadecanoate (n-C16:0)  (periplasm)
   Genes: ABE30bf

169. Phospholipase A2 (phosphatidylglycerol, n-C16:0) (periplasm) (r_PLIPA2G160PP), EC 3.1.1.4
   H2O + Phosphatidylglycerol (dihexadecanoyl, n-C16:0) => 1-Acyl-sn-glycero-3-phosphoglycerol (n-C16:0) + H+ + Hexadecanoate (n-C16:0)  (periplasm)
   Genes: ABE30bf

170. Lysophospholipase L1 (2-acylglycerophosphoglycerol, n-C16:0) (periplasm) (r_LPLIPAL1G160PP), EC 3.1.1.5
   1-Acyl-sn-glycero-3-phosphoglycerol (n-C16:0) + H2O => Glycerophosphoglycerol + H+ + Hexadecanoate (n-C16:0)  (periplasm)
   Genes: ABE6b1

171. cardiolipin synthase (periplasmic, n-C16:1) (r_CLPNS161PP)
   2 Phosphatidylglycerol (dihexadec-9-enoyl, n-C16:1) <=> cardiolipin (tetrahexadec-9-enoyl, n-C16:1) + Glycerol  (periplasm)
   Genes: (ABE105a) or (ABEa84)

172. cardiolipin hydrolase (periplasm, n-C16:1) (r_CLPNH161PP)
   cardiolipin (tetrahexadec-9-enoyl, n-C16:1) + H2O => H+ + 1,2-dihexadec-9-enoyl-sn-glycerol 3-phosphate + Phosphatidylglycerol (dihexadec-9-enoyl, n-C16:1)  (periplasm)
   Genes: NONE

173. Phosphatidate phosphatase (periplasmic, n-C16:1) (r_PAPA161PP), EC 3.1.3.4
   H2O + 1,2-dihexadec-9-enoyl-sn-glycerol 3-phosphate => 1,2-Diacyl-sn-glycerol (dihexadec-9-enoyl, n-C16:1) + Phosphate  (periplasm)
   Genes: ABE10c6

174. Phospholipase A1 (phosphatidate, n-C16:1) (periplasm) (r_PLIPA1A161PP), EC 3.1.1.32
   H2O + 1,2-dihexadec-9-enoyl-sn-glycerol 3-phosphate => 2-hexadec-9-enoyl-sn-glycerol 3-phosphate + Hexadecenoate (n-C16:1)  (periplasm)
   Genes: ABE30bf

175. Phospholipase A2 (phosphatidate, n-C16:1) (periplasm) (r_PLIPA2A161PP), EC 3.1.1.4
   H2O + 1,2-dihexadec-9-enoyl-sn-glycerol 3-phosphate => 1-hexadec-9-enoyl-sn-glycerol 3-phosphate + H+ + Hexadecenoate (n-C16:1)  (periplasm)
   Genes: ABE30bf

176. Lysophospholipase L1 (2-acylglycerophosphotidate, n-C16:1) (periplasm) (r_LPLIPAL1A161PP), EC 3.1.1.5
   1-hexadec-9-enoyl-sn-glycerol 3-phosphate + H2O => Glycerol 3-phosphate + H+ + Hexadecenoate (n-C16:1)  (periplasm)
   Genes: ABE6b1

177. Phospholipase A1 (phosphatidylglycerol, n-C16:1) (periplasm) (r_PLIPA1G161PP), EC 3.1.1.32
   H2O + Phosphatidylglycerol (dihexadec-9-enoyl, n-C16:1) => 2-Acyl-sn-glycero-3-phosphoglycerol (n-C16:1) + H+ + Hexadecenoate (n-C16:1)  (periplasm)
   Genes: ABE30bf

178. Phospholipase A2 (phosphatidylglycerol, n-C16:1) (periplasm) (r_PLIPA2G161PP), EC 3.1.1.4
   H2O + Phosphatidylglycerol (dihexadec-9-enoyl, n-C16:1) => 1-Acyl-sn-glycero-3-phosphoglycerol (n-C16:1) + H+ + Hexadecenoate (n-C16:1)  (periplasm)
   Genes: ABE30bf

179. Lysophospholipase L1 (2-acylglycerophosphoglycerol, n-C16:1) (periplasm) (r_LPLIPAL1G161PP), EC 3.1.1.5
   1-Acyl-sn-glycero-3-phosphoglycerol (n-C16:1) + H2O => Glycerophosphoglycerol + H+ + Hexadecenoate (n-C16:1)  (periplasm)
   Genes: ABE6b1

180. cardiolipin synthase (periplasmic, n-C18:0) (r_CLPNS180PP)
   2 Phosphatidylglycerol (dioctadecanoyl, n-C18:0) <=> cardiolipin (tetraoctadecanoyl, n-C18:0) + Glycerol  (periplasm)
   Genes: (ABE105a) or (ABEa84)

181. cardiolipin hydrolase (periplasm, n-C18:0) (r_CLPNH180PP)
   cardiolipin (tetraoctadecanoyl, n-C18:0) + H2O => H+ + 1,2-dioctadecanoyl-sn-glycerol 3-phosphate + Phosphatidylglycerol (dioctadecanoyl, n-C18:0)  (periplasm)
   Genes: NONE

182. Phosphatidate phosphatase (periplasmic, n-C18:0) (r_PAPA180PP), EC 3.1.3.4
   H2O + 1,2-dioctadecanoyl-sn-glycerol 3-phosphate => 1,2-Diacyl-sn-glycerol (dioctadecanoyl, n-C18:0) + Phosphate  (periplasm)
   Genes: ABE10c6

183. Phospholipase A1 (phosphatidate, n-C18:0) (periplasm) (r_PLIPA1A180PP), EC 3.1.1.32
   H2O + 1,2-dioctadecanoyl-sn-glycerol 3-phosphate => 2-octadecanoyl-sn-glycerol 3-phosphate + octadecanoate (n-C18:0)  (periplasm)
   Genes: ABE30bf

184. Phospholipase A2 (phosphatidate, n-C18:0) (periplasm) (r_PLIPA2A180PP), EC 3.1.1.4
   H2O + 1,2-dioctadecanoyl-sn-glycerol 3-phosphate => 1-octadecanoyl-sn-glycerol 3-phosphate + H+ + octadecanoate (n-C18:0)  (periplasm)
   Genes: ABE30bf

185. Lysophospholipase L1 (2-acylglycerophosphotidate, n-C18:0) (periplasm) (r_LPLIPAL1A180PP), EC 3.1.1.5
   1-octadecanoyl-sn-glycerol 3-phosphate + H2O => Glycerol 3-phosphate + H+ + octadecanoate (n-C18:0)  (periplasm)
   Genes: ABE6b1

186. Phospholipase A1 (phosphatidylglycerol, n-C18:0) (periplasm) (r_PLIPA1G180PP), EC 3.1.1.32
   H2O + Phosphatidylglycerol (dioctadecanoyl, n-C18:0) => 2-Acyl-sn-glycero-3-phosphoglycerol (n-C18:0) + H+ + octadecanoate (n-C18:0)  (periplasm)
   Genes: ABE30bf

187. Phospholipase A2 (phosphatidylglycerol, n-C18:0) (periplasm) (r_PLIPA2G180PP), EC 3.1.1.4
   H2O + Phosphatidylglycerol (dioctadecanoyl, n-C18:0) => 1-Acyl-sn-glycero-3-phosphoglycerol (n-C18:0) + H+ + octadecanoate (n-C18:0)  (periplasm)
   Genes: ABE30bf

188. Lysophospholipase L1 (2-acylglycerophosphoglycerol, n-C18:0) (periplasm) (r_LPLIPAL1G180PP), EC 3.1.1.5
   1-Acyl-sn-glycero-3-phosphoglycerol (n-C18:0) + H2O => Glycerophosphoglycerol + H+ + octadecanoate (n-C18:0)  (periplasm)
   Genes: ABE6b1

189. cardiolipin synthase (periplasmic, n-C18:1) (r_CLPNS181PP)
   2 Phosphatidylglycerol (dioctadec-11-enoyl, n-C18:1) <=> cardiolipin (tetraoctadec-11-enoyl, n-C18:1) + Glycerol  (periplasm)
   Genes: (ABE105a) or (ABEa84)

190. cardiolipin hydrolase (periplasm, n-C18:1) (r_CLPNH181PP)
   cardiolipin (tetraoctadec-11-enoyl, n-C18:1) + H2O => H+ + 1,2-dioctadec-11-enoyl-sn-glycerol 3-phosphate + Phosphatidylglycerol (dioctadec-11-enoyl, n-C18:1)  (periplasm)
   Genes: NONE

191. Phosphatidate phosphatase (periplasmic, n-C18:1) (r_PAPA181PP), EC 3.1.3.4
   H2O + 1,2-dioctadec-11-enoyl-sn-glycerol 3-phosphate => 1,2-Diacyl-sn-glycerol (dioctadec-11-enoyl, n-C18:1) + Phosphate  (periplasm)
   Genes: ABE10c6

192. Phospholipase A1 (phosphatidate, n-C18:1) (periplasm) (r_PLIPA1A181PP), EC 3.1.1.32
   H2O + 1,2-dioctadec-11-enoyl-sn-glycerol 3-phosphate => 2-octadec-11-enoyl-sn-glycerol 3-phosphate + octadecenoate (n-C18:1)  (periplasm)
   Genes: ABE30bf

193. Phospholipase A2 (phosphatidate, n-C18:1) (periplasm) (r_PLIPA2A181PP), EC 3.1.1.4
   H2O + 1,2-dioctadec-11-enoyl-sn-glycerol 3-phosphate => 1-octadec-11-enoyl-sn-glycerol 3-phosphate + H+ + octadecenoate (n-C18:1)  (periplasm)
   Genes: ABE30bf

194. Lysophospholipase L1 (2-acylglycerophosphotidate, n-C18:1) (periplasm) (r_LPLIPAL1A181PP), EC 3.1.1.5
   1-octadec-11-enoyl-sn-glycerol 3-phosphate + H2O => Glycerol 3-phosphate + H+ + octadecenoate (n-C18:1)  (periplasm)
   Genes: ABE6b1

195. Phospholipase A1 (phosphatidylglycerol, n-C18:1) (periplasm) (r_PLIPA1G181PP), EC 3.1.1.32
   H2O + Phosphatidylglycerol (dioctadec-11-enoyl, n-C18:1) => 2-Acyl-sn-glycero-3-phosphoglycerol (n-C18:1) + H+ + octadecenoate (n-C18:1)  (periplasm)
   Genes: ABE30bf

196. Phospholipase A2 (phosphatidylglycerol, n-C18:1) (periplasm) (r_PLIPA2G181PP), EC 3.1.1.4
   H2O + Phosphatidylglycerol (dioctadec-11-enoyl, n-C18:1) => 1-Acyl-sn-glycero-3-phosphoglycerol (n-C18:1) + H+ + octadecenoate (n-C18:1)  (periplasm)
   Genes: ABE30bf

197. Lysophospholipase L1 (2-acylglycerophosphoglycerol, n-C18:1) (periplasm) (r_LPLIPAL1G181PP), EC 3.1.1.5
   1-Acyl-sn-glycero-3-phosphoglycerol (n-C18:1) + H2O => Glycerophosphoglycerol + H+ + octadecenoate (n-C18:1)  (periplasm)
   Genes: ABE6b1

198. phosphatidylglycerol phosphate phosphatase (periplasm, n-C14:0) (r_PGPP140PP), EC 3.1.3.27
   H2O + Phosphatidylglycerophosphate (ditetradecanoyl, n-C14:0) => Phosphatidylglycerol (ditetradecanoyl, n-C14:0) + Phosphate  (periplasm)
   Genes: (ABE10c6) or (ABE5ae)

199. phosphatidylglycerol phosphate phosphatase (periplasm, n-C14:1) (r_PGPP141PP), EC 3.1.3.27
   H2O + Phosphatidylglycerophosphate (ditetradec-7-enoyl, n-C14:1) => Phosphatidylglycerol (ditetradec-7-enoyl, n-C14:1) + Phosphate  (periplasm)
   Genes: (ABE5ae) or (ABE10c6)

200. phosphatidylglycerol phosphate phosphatase (periplasm, n-C16:0) (r_PGPP160PP), EC 3.1.3.27
   H2O + Phosphatidylglycerophosphate (dihexadecanoyl, n-C16:0) => Phosphatidylglycerol (dihexadecanoyl, n-C16:0) + Phosphate  (periplasm)
   Genes: (ABE5ae) or (ABE10c6)

201. phosphatidylglycerol phosphate phosphatase (periplasm, n-C16:1) (r_PGPP161PP), EC 3.1.3.27
   H2O + Phosphatidylglycerophosphate (dihexadec-9-enoyl, n-C16:1) => Phosphatidylglycerol (dihexadec-9-enoyl, n-C16:1) + Phosphate  (periplasm)
   Genes: (ABE10c6) or (ABE5ae)

202. phosphatidylglycerol phosphate phosphatase (periplasm, n-C18:0) (r_PGPP180PP), EC 3.1.3.27
   H2O + Phosphatidylglycerophosphate (dioctadecanoyl, n-C18:0) => Phosphatidylglycerol (dioctadecanoyl, n-C18:0) + Phosphate  (periplasm)
   Genes: (ABE10c6) or (ABE5ae)

203. phosphatidylglycerol phosphate phosphatase (periplasm, n-C18:1) (r_PGPP181PP), EC 3.1.3.27
   H2O + Phosphatidylglycerophosphate (dioctadec-11-enoyl, n-C18:1) => Phosphatidylglycerol (dioctadec-11-enoyl, n-C18:1) + Phosphate  (periplasm)
   Genes: (ABE5ae) or (ABE10c6)

204. Phospholipase A1 (phosphatidylethanolamine, n-C12:0) (periplasm) (r_PLIPA1E120PP), EC 3.1.1.32
   H2O + phosphatidylethanolamine (didodecanoyl, n-C12:0) => 2-Acyl-sn-glycero-3-phosphoethanolamine (n-C12:0) + Dodecanoate (n-C12:0) + H+  (periplasm)
   Genes: ABE30bf

205. Phospholipase A1 (phosphatidylethanolamine, n-C14:0) (periplasm) (r_PLIPA1E140PP), EC 3.1.1.32
   H2O + phosphatidylethanolamine (ditetradecanoyl, n-C14:0) => 2-Acyl-sn-glycero-3-phosphoethanolamine (n-C14:0) + H+ + tetradecanoate (n-C14:0)  (periplasm)
   Genes: ABE30bf

206. Phospholipase A1 (phosphatidylethanolamine, n-C14:1) (periplasm) (r_PLIPA1E141PP), EC 3.1.1.32
   H2O + phosphatidylethanolamine (ditetradec-7-enoyl, n-C14:1) => 2-Acyl-sn-glycero-3-phosphoethanolamine (n-C14:1) + H+ + tetradecenoate (n-C14:1)  (periplasm)
   Genes: ABE30bf

207. Phospholipase A1 (phosphatidylethanolamine, n-C16:0) (periplasm) (r_PLIPA1E160PP), EC 3.1.1.32
   H2O + phosphatidylethanolamine (dihexadecanoyl, n-C16:0) => 2-Acyl-sn-glycero-3-phosphoethanolamine (n-C16:0) + H+ + Hexadecanoate (n-C16:0)  (periplasm)
   Genes: ABE30bf

208. Phospholipase A1 (phosphatidylethanolamine, n-C16:1) (periplasm) (r_PLIPA1E161PP), EC 3.1.1.32
   H2O + phosphatidylethanolamine (dihexadec-9enoyl, n-C16:1) => 2-Acyl-sn-glycero-3-phosphoethanolamine (n-C16:1) + H+ + Hexadecenoate (n-C16:1)  (periplasm)
   Genes: ABE30bf

209. Phospholipase A1 (phosphatidylethanolamine, n-C18:0) (periplasm) (r_PLIPA1E180PP), EC 3.1.1.32
   H2O + phosphatidylethanolamine (dioctadecanoyl, n-C18:0) => 2-Acyl-sn-glycero-3-phosphoethanolamine (n-C18:0) + H+ + octadecanoate (n-C18:0)  (periplasm)
   Genes: ABE30bf

210. Phospholipase A1 (phosphatidylethanolamine, n-C18:1) (periplasm) (r_PLIPA1E181PP), EC 3.1.1.32
   H2O + phosphatidylethanolamine (dioctadec-11-enoyl, n-C18:1) => 2-Acyl-sn-glycero-3-phosphoethanolamine (n-C18:1) + H+ + octadecenoate (n-C18:1)  (periplasm)
   Genes: ABE30bf

211. Phospholipase A2 (phosphatidylethanolamine, n-C12:0) (periplasm) (r_PLIPA2E120PP), EC 3.1.1.4
   H2O + phosphatidylethanolamine (didodecanoyl, n-C12:0) => 1-Acyl-sn-glycero-3-phosphoethanolamine (n-C12:0) + Dodecanoate (n-C12:0) + H+  (periplasm)
   Genes: ABE30bf

212. Lysophospholipase L1 (2-acylglycerophosphoethanolamine, n-C12:0) (periplasm) (r_LPLIPAL1E120PP), EC 3.1.1.5
   1-Acyl-sn-glycero-3-phosphoethanolamine (n-C12:0) + H2O => Dodecanoate (n-C12:0) + sn-Glycero-3-phosphoethanolamine + H+  (periplasm)
   Genes: ABE6b1

213. Glycerophosphodiester phosphodiesterase (Glycerophosphoethanolamine) (r_GPDDA2PP), EC 3.1.4.46
   sn-Glycero-3-phosphoethanolamine + H2O => Ethanolamine + Glycerol 3-phosphate + H+  (periplasm)
   Genes: ABE1ce7

214. Phospholipase A2 (phosphatidylethanolamine, n-C14:0) (periplasm) (r_PLIPA2E140PP), EC 3.1.1.4
   H2O + phosphatidylethanolamine (ditetradecanoyl, n-C14:0) => 1-Acyl-sn-glycero-3-phosphoethanolamine (n-C14:0) + H+ + tetradecanoate (n-C14:0)  (periplasm)
   Genes: ABE30bf

215. Lysophospholipase L1 (2-acylglycerophosphoethanolamine, n-C14:0) (periplasm) (r_LPLIPAL1E140PP), EC 3.1.1.5
   1-Acyl-sn-glycero-3-phosphoethanolamine (n-C14:0) + H2O => sn-Glycero-3-phosphoethanolamine + H+ + tetradecanoate (n-C14:0)  (periplasm)
   Genes: ABE6b1

216. Phospholipase A2 (phosphatidylethanolamine, n-C14:1) (periplasm) (r_PLIPA2E141PP), EC 3.1.1.4
   H2O + phosphatidylethanolamine (ditetradec-7-enoyl, n-C14:1) => 1-Acyl-sn-glycero-3-phosphoethanolamine (n-C14:1) + H+ + tetradecenoate (n-C14:1)  (periplasm)
   Genes: ABE30bf

217. Lysophospholipase L1 (2-acylglycerophosphoethanolamine, n-C14:1) (periplasm) (r_LPLIPAL1E141PP), EC 3.1.1.5
   1-Acyl-sn-glycero-3-phosphoethanolamine (n-C14:1) + H2O => sn-Glycero-3-phosphoethanolamine + H+ + tetradecenoate (n-C14:1)  (periplasm)
   Genes: ABE6b1

218. Phospholipase A2 (phosphatidylethanolamine, n-C16:0) (periplasm) (r_PLIPA2E160PP), EC 3.1.1.4
   H2O + phosphatidylethanolamine (dihexadecanoyl, n-C16:0) => 1-Acyl-sn-glycero-3-phosphoethanolamine (n-C16:0) + H+ + Hexadecanoate (n-C16:0)  (periplasm)
   Genes: ABE30bf

219. Lysophospholipase L1 (2-acylglycerophosphoethanolamine, n-C16:0) (periplasm) (r_LPLIPAL1E160PP), EC 3.1.1.5
   1-Acyl-sn-glycero-3-phosphoethanolamine (n-C16:0) + H2O => sn-Glycero-3-phosphoethanolamine + H+ + Hexadecanoate (n-C16:0)  (periplasm)
   Genes: ABE6b1

220. Phospholipase A2 (phosphatidylethanolamine, n-C16:1) (periplasm) (r_PLIPA2E161PP), EC 3.1.1.4
   H2O + phosphatidylethanolamine (dihexadec-9enoyl, n-C16:1) => 1-Acyl-sn-glycero-3-phosphoethanolamine (n-C16:1) + H+ + Hexadecenoate (n-C16:1)  (periplasm)
   Genes: ABE30bf

221. Lysophospholipase L1 (2-acylglycerophosphoethanolamine, n-C16:1) (periplasm) (r_LPLIPAL1E161PP), EC 3.1.1.5
   1-Acyl-sn-glycero-3-phosphoethanolamine (n-C16:1) + H2O => sn-Glycero-3-phosphoethanolamine + H+ + Hexadecenoate (n-C16:1)  (periplasm)
   Genes: ABE6b1

222. Phospholipase A2 (phosphatidylethanolamine, n-C18:0) (periplasm) (r_PLIPA2E180PP), EC 3.1.1.4
   H2O + phosphatidylethanolamine (dioctadecanoyl, n-C18:0) => 1-Acyl-sn-glycero-3-phosphoethanolamine (n-C18:0) + H+ + octadecanoate (n-C18:0)  (periplasm)
   Genes: ABE30bf

223. Lysophospholipase L1 (2-acylglycerophosphoethanolamine, n-C18:0) (periplasm) (r_LPLIPAL1E180PP), EC 3.1.1.5
   1-Acyl-sn-glycero-3-phosphoethanolamine (n-C18:0) + H2O => sn-Glycero-3-phosphoethanolamine + H+ + octadecanoate (n-C18:0)  (periplasm)
   Genes: ABE6b1

224. Phospholipase A2 (phosphatidylethanolamine, n-C18:1) (periplasm) (r_PLIPA2E181PP), EC 3.1.1.4
   H2O + phosphatidylethanolamine (dioctadec-11-enoyl, n-C18:1) => 1-Acyl-sn-glycero-3-phosphoethanolamine (n-C18:1) + H+ + octadecenoate (n-C18:1)  (periplasm)
   Genes: ABE30bf

225. Lysophospholipase L1 (2-acylglycerophosphoethanolamine, n-C18:1) (periplasm) (r_LPLIPAL1E181PP), EC 3.1.1.5
   1-Acyl-sn-glycero-3-phosphoethanolamine (n-C18:1) + H2O => sn-Glycero-3-phosphoethanolamine + H+ + octadecenoate (n-C18:1)  (periplasm)
   Genes: ABE6b1